model_with_databases_subs (diCenzo-Lab/011_2023_Soybean_FBA): Glycolysis / Gluconeogenesis rn00260 Glycine, serine and threonine metabolism rn00680 Methane metabolism rn01100 Metabolic pathways rn01110 Biosynthesis of secondary metabolites rn01120 Microbial metabolism in diverse environments rn01200 Carbon metabolism rn01230 Biosynthesis of amino acids MODULE M00001 Glycolysis (Embden-Meyerhof pathway), glucose => pyruvate M00002 Glycolysis, core module involving three-carbon compounds M00003 Gluconeogenesis, oxaloacetate => fructose-6P
Organism: an organism or community that the file does not name
4 reactions and 16 genes.

1. Leave R 3PGAREARR-RXN p
   Leave_2-PG <-> Leave_G3P  (compartment p)
   Genes: Leave_GN7V-41742 or Leave_GN7V-62483 or Leave_GN7V-45448

2. Root R 3PGAREARR-RXN p
   Root_2-PG <-> Root_G3P  (compartment p)
   Genes: Root_GN7V-41742 or Root_GN7V-62483 or Root_GN7V-45448

3. Root R RXN-15513 c
   Root_2-PG <-> Root_G3P  (cytosol)
   Genes: Root_GN7V-53740 or Root_GN7V-64313 or Root_GN7V-57453 or Root_GN7V-52938 or Root_GN7V-59827 or Root_GN7V-47764 or Root_GN7V-47034 or Root_GN7V-62483 or Root_GN7V-41742 or Root_GN7V-64842 or Root_GN7V-66208

4. Nodule R RXN-15513 c
   Nodule_MNXM275 <-> Nodule_MNXM126  (cytosol)
   Genes: Nodule_GN7V-64313

Genes: Leave_GN7V-41742, Leave_GN7V-62483, Leave_GN7V-45448, Root_GN7V-41742, Root_GN7V-62483, Root_GN7V-45448, Root_GN7V-53740, Root_GN7V-64313, Root_GN7V-57453, Root_GN7V-52938, Root_GN7V-59827, Root_GN7V-47764, Root_GN7V-47034, Root_GN7V-64842, Root_GN7V-66208, Nodule_GN7V-64313